Cardiolipin Biosynthesis CL(16:0/i-17:0/i-22:0/a-25:0) (SMP0208904)

Organism: Homo sapiens
Category: Metabolite Pathway / Metabolic

Summary:
Cardiolipin (CL) is an important component of the inner mitochondrial membrane where it constitutes about 20% of the total lipid composition. It is essential for the optimal function of numerous enzymes that are involved in mitochondrial energy metabolism (Wikipedia). Cardiolipin biosynthesis occurs mainly in the mitochondria, but there also exists an alternative synthesis route for CDP-diacylglycerol that takes place in the endoplasmic reticulum. This second route may supplement this pathway. All membrane-localized enzymes are coloured dark green in the image. First, dihydroxyacetone phosphate (or glycerone phosphate) from glycolysis is used by the cytosolic enzyme glycerol-3-phosphate dehydrogenase [NAD(+)] to synthesize sn-glycerol 3-phosphate. Second, the mitochondrial outer membrane enzyme glycerol-3-phosphate acyltransferase esterifies an acyl-group to the sn-1 position of sn-glycerol 3-phosphate to form 1-acyl-sn-glycerol 3-phosphate (lysophosphatidic acid or LPA). Third, the enzyme 1-acyl-sn-glycerol-3-phosphate acyltransferase converts LPA into phosphatidic acid (PA or 1,2-diacyl-sn-glycerol 3-phosphate) by esterifying an acyl-group to the sn-2 position of the glycerol backbone. PA is then transferred to the inner mitochondrial membrane to continue cardiolipin synthesis. Fourth, magnesium-dependent phosphatidate cytidylyltransferase catalyzes the conversion of PA into CDP-diacylglycerol. Fifth, CDP-diacylglycerol--glycerol-3-phosphate 3-phosphatidyltransferase synthesizes phosphatidylglycerophosphate (PGP). Sixth, phosphatidylglycerophosphatase and protein-tyrosine phosphatase dephosphorylates PGP to form phosphatidylglycerol (PG). Last, cardiolipin synthase catalyzes the synthesis of cardiolipin by transferring a phosphatidyl group from a second CDP-diacylglycerol to PG. It requires a divalent metal cation cofactor.

Reactions among these elements:
1. Dihydroxyacetone phosphate + NADH => Glycerol 3-phosphate + NAD; catalysed by Glycerol-3-phosphate dehydrogenase [NAD(+)], cytoplasmic (GPD1)

Proteins:
Glycerol-3-phosphate dehydrogenase [NAD(+)], cytoplasmic (GPD1, P21695); 1-Acyl-sn-glycerol-3-phosphate acyltransferase epsilon (AGPAT5, Q9NUQ2); Phosphatidate cytidylyltransferase 2 (CDS2, O95674); CDP-diacylglycerol--glycerol-3-phosphate 3-phosphatidyltransferase, mitochondrial (PGS1, Q32NB8); Phosphatidylglycerophosphatase and protein-tyrosine phosphatase 1 (PTPMT1, Q8WUK0); Cardiolipin synthase (CRLS1, Q9UJA2); Glycerol-3-phosphate acyltransferase

Genes in the diagram:
GPAM

Metabolites:
CDP-DG(i-22:0/a-25:0); Coenzyme A; Cytidine monophosphate; Cytidine triphosphate; Dihydroxyacetone phosphate; Glycerol 3-phosphate; Hydrogen Ion; Isoheptadecanoyl-CoA; LysoPA(16:0/0:0); NAD; NADH; PA(16:0/i-17:0); PG(16:0/16:0); Phosphate; Pyrophosphate; Water

References:
PMID 16678169, PMID 21173190, PMID 22409430, PMID 18238778, PMID 24549054, PMID 7772607, PMID 14702039, PMID 17974005